Cardiolipin Biosynthesis CL(i-13:0/i-13:0/a-13:0/i-12:0) (SMP0057230, PW058151)

Organism: Homo sapiens
Category: Disease

Description:
Cardiolipin (CL) is an important component of the inner mitochondrial membrane where it constitutes about 20% of the total lipid composition. It is essential for the optimal function of numerous enzymes that are involved in mitochondrial energy metabolism. (Wikipedia) Cardiolipin biosynthesis occurs mainly in the mitochondria, but there also exists an alternative synthesis route for CDP-diacylglycerol that takes place in the endoplasmic reticulum. This second route may supplement this pathway. All membrane-localized enzymes are coloured dark green in the image. First, dihydroxyacetone phosphate (or glycerone phosphate) from glycolysis is used by the cytosolic enzyme glycerol-3-phosphate dehydrogenase [NAD(+)] to synthesize sn-glycerol 3-phosphate. Second, the mitochondrial outer membrane enzyme glycerol-3-phosphate acyltransferase esterifies an acyl-group to the sn-1 position of sn-glycerol 3-phosphate to form 1-acyl-sn-glycerol 3-phosphate (lysophosphatidic acid or LPA). Third, the enzyme 1-acyl-sn-glycerol-3-phosphate acyltransferase converts LPA into phosphatidic acid (PA or 1,2-diacyl-sn-glycerol 3-phosphate) by esterifying an acyl-group to the sn-2 position of the glycerol backbone. PA is then transferred to the inner mitochondrial membrane to continue cardiolipin synthesis. Fourth, magnesium-dependent phosphatidate cytidylyltransferase catalyzes the conversion of PA into CDP-diacylglycerol. Fifth, CDP-diacylglycerol--glycerol-3-phosphate 3-phosphatidyltransferase synthesizes phosphatidylglycerophosphate (PGP). Sixth, phosphatidylglycerophosphatase and protein-tyrosine phosphatase dephosphorylates PGP to form phosphatidylglycerol (PG). Last, cardiolipin synthase catalyzes the synthesis of cardiolipin by transferring a phosphatidyl group from a second CDP-diacylglycerol to PG. It requires a divalent metal cation cofactor. Newly synthesized cardiolipins undergo remodeling, a process carried out by the enzyme tafazzin. A mutated tafazzin gene disrupts this post-synthetic remodeling and causes Barth syndrome (BTHS), an X-linked human disease (PMID: 16973164). BTHS patients seem to lack acyl specificity and consequently, many potential cardiolipin species can exist (PMID: 16226238).

Proteins:
Phosphatidate cytidylyltransferase 2 (CDS2, O95674); Cardiolipin synthase (CRLS1, Q9UJA2); CDP-diacylglycerol--glycerol-3-phosphate 3-phosphatidyltransferase, mitochondrial (PGS1, Q32NB8); Glycerol-3-phosphate acyltransferase 1, mitochondrial (GPAM, Q9HCL2); Glycerol-3-phosphate dehydrogenase [NAD(+)], cytoplasmic (GPD1, P21695); Phosphatidylglycerophosphatase and protein-tyrosine phosphatase 1 (PTPMT1, Q8WUK0); 1-acyl-sn-glycerol-3-phosphate acyltransferase epsilon (AGPAT5, Q9NUQ2)

Metabolites:
CDP-DG(a-13:0/i-12:0); CDP-DG(i-13:0/i-13:0); CL(i-13:0/i-13:0/a-13:0/i-12:0); Coenzyme A; Cytidine monophosphate; Cytidine triphosphate; Dihydroxyacetone phosphate; Glycerol 3-phosphate; Hydrogen Ion; Isotridecanoyl-CoA; LPA(i-13:0/0:0); NAD; NADH; PA(i-13:0/i-13:0); PG(i-13:0/i-13:0); PGP(i-13:0/i-13:0); Phosphate; Pyrophosphate; Water

Reactions and transport:
1. NADH + Dihydroxyacetone phosphate + Hydrogen Ion => NAD + Glycerol 3-phosphate; catalysed by Glycerol-3-phosphate dehydrogenase [NAD(+)], cytoplasmic (GPD1)
2. Isotridecanoyl-CoA + Glycerol 3-phosphate => Coenzyme A + LPA(i-13:0/0:0); catalysed by Glycerol-3-phosphate acyltransferase 1, mitochondrial (GPAM)
3. LPA(i-13:0/0:0) + Isotridecanoyl-CoA => Coenzyme A + PA(i-13:0/i-13:0); catalysed by 1-acyl-sn-glycerol-3-phosphate acyltransferase epsilon (AGPAT5)
4. Cytidine triphosphate + PA(i-13:0/i-13:0) => CDP-DG(i-13:0/i-13:0) + Pyrophosphate; catalysed by Phosphatidate cytidylyltransferase 2 (CDS2); EC 2.7.7.41
5. CDP-DG(i-13:0/i-13:0) + Glycerol 3-phosphate => Cytidine monophosphate + PGP(i-13:0/i-13:0); catalysed by CDP-diacylglycerol--glycerol-3-phosphate 3-phosphatidyltransferase, mitochondrial (PGS1); EC 2.7.8.5
6. Water + PGP(i-13:0/i-13:0) => Phosphate + PG(i-13:0/i-13:0); catalysed by Phosphatidylglycerophosphatase and protein-tyrosine phosphatase 1 (PTPMT1)
7. CDP-DG(a-13:0/i-12:0) + PG(i-13:0/i-13:0) => Cytidine monophosphate + CL(i-13:0/i-13:0/a-13:0/i-12:0); catalysed by Cardiolipin synthase (CRLS1)

Linked pathways:
Glycolysis via Dihydroxyacetone phosphate

References:
PMID 16678169, PMID 21173190, PMID 22409430, PMID 18238778, PMID 16460752, PMID 24549054, PMID 7772607, PMID 14702039, PMID 17974005